A KEGG organism pathway
Organism: Carboxydothermus hydrogenoformans (Prokaryotes > Bacteria > Clostridia > Carboxydothermus)
Genes are placed on KEGG's reference pathway by orthology. The organism may not use every step.

## Reaction sequence 1
1. IMP => Xanthosine 5'-phosphate. IMP + NAD+ + H2O <=> Xanthosine 5'-phosphate + NADH + H+ (R01130, EC 1.1.1.205). Catalysed by IMP dehydrogenase: guaB (CHY_1176).
2. Xanthosine 5'-phosphate => GMP. ATP + Xanthosine 5'-phosphate + Ammonia <=> AMP + Diphosphate + GMP (R01230, EC 6.3.5.2). Catalysed by GMP synthase (glutamine-hydrolysing): guaA (CHY_1068). Alternatively: ATP + Xanthosine 5'-phosphate + L-Glutamine + H2O <=> AMP + Diphosphate + GMP + L-Glutamate (R01231, EC 6.3.5.2). Catalysed by GMP synthase (glutamine-hydrolysing): guaA.
3. GMP <=> GDP. ATP + GMP <=> ADP + GDP (R00332, EC 2.7.4.8). Catalysed by guanylate kinase: gmk (CHY_1488).
4. GDP <=> GTP. ATP + GDP <=> ADP + GTP (R00330, EC 2.7.4.6). Catalysed by nucleoside-diphosphate kinase: ndk (CHY_0215).

## Reaction sequence 2
1. UMP <=> UDP. ATP + UMP <=> ADP + UDP (R00158, EC 2.7.4.22). Catalysed by uridylate kinase: pyrH (CHY_1785).
2. UDP <=> UTP. ATP + UDP <=> ADP + UTP (R00156, EC 2.7.4.6). Catalysed by nucleoside-diphosphate kinase: ndk.
3. UTP => CTP. ATP + UTP + Ammonia <=> ADP + Orthophosphate + CTP (R00571, EC 6.3.4.2). Catalysed by CTP synthase: pyrG (CHY_0125). Alternatively: ATP + UTP + L-Glutamine + H2O <=> ADP + Orthophosphate + CTP + L-Glutamate (R00573, EC 6.3.4.2). Catalysed by CTP synthase: pyrG.
4. CTP <=> CDP. ATP + CDP <=> ADP + CTP (R00570, EC 2.7.4.6). Catalysed by nucleoside-diphosphate kinase: ndk.

## Reaction sequence 3
1. IMP => N6-(1,2-Dicarboxyethyl)-AMP. GTP + IMP + L-Aspartate <=> GDP + Orthophosphate + N6-(1,2-Dicarboxyethyl)-AMP (R01135, EC 6.3.4.4). Catalysed by adenylosuccinate synthase: purA (CHY_2670).
2. N6-(1,2-Dicarboxyethyl)-AMP => AMP. N6-(1,2-Dicarboxyethyl)-AMP <=> Fumarate + AMP (R01083, EC 4.3.2.2). Catalysed by adenylosuccinate lyase: purB (CHY_1070).
3. AMP <=> ADP. ATP + AMP <=> 2 ADP (R00127, EC 2.7.4.3). Catalysed by adenylate kinase: adk (CHY_1340).
4. ADP <=> ATP. ATP + NDP <=> ADP + Nucleoside triphosphate (R00331, EC 2.7.4.6). Catalysed by nucleoside-diphosphate kinase: ndk.

## Reaction sequence 4
1. ADP => dADP. dADP + Thioredoxin disulfide + H2O <=> Thioredoxin + ADP (R02017, EC 1.17.4.1). Catalysed by ribonucleoside-diphosphate reductase alpha chain: nrdJ (CHY_0676).
2. dADP <=> dATP. ATP + dADP <=> ADP + dATP (R01137, EC 2.7.4.6). Catalysed by nucleoside-diphosphate kinase: ndk.
3. New starting compound: GDP => dGDP. dGDP + Thioredoxin disulfide + H2O <=> GDP + Thioredoxin (R02019, EC 1.17.4.1). Catalysed by ribonucleoside-diphosphate reductase alpha chain: nrdJ.
4. dGDP <=> dGTP. ATP + dGDP <=> ADP + dGTP (R01857, EC 2.7.4.6). Catalysed by nucleoside-diphosphate kinase: ndk.
5. New starting compound: CDP => dCDP. dCDP + Thioredoxin disulfide + H2O <=> Thioredoxin + CDP (R02024, EC 1.17.4.1). Catalysed by ribonucleoside-diphosphate reductase alpha chain: nrdJ.
6. dCDP <=> dCTP. ATP + dCDP <=> ADP + dCTP (R02326, EC 2.7.4.6). Catalysed by nucleoside-diphosphate kinase: ndk.
7. New starting compound: UDP <=> dUDP. dUDP + Thioredoxin disulfide + H2O <=> Thioredoxin + UDP (R02018, EC 1.17.4.1). Catalysed by ribonucleoside-diphosphate reductase alpha chain: nrdJ.
8. dUDP <=> dUTP. ATP + dUDP <=> ADP + dUTP (R02331, EC 2.7.4.6). Catalysed by nucleoside-diphosphate kinase: ndk.

## Reaction sequence 5
1. UDP <=> dUDP. Reaction R02018 (nrdJ), as in step 7 of reaction sequence 4.
2. dUDP <=> dUTP. Reaction R02331 (ndk), as in step 8 of reaction sequence 4.
3. dUTP => dUMP. dUTP + H2O <=> dUMP + Diphosphate (R02100, EC 3.6.1.23). Catalysed by dUTP diphosphatase: dut (CHY_0300).
4. dUMP => dTMP. 5,10-Methylenetetrahydrofolate + dUMP + NADPH + H+ <=> Tetrahydrofolate + dTMP + NADP+ (R06613, EC 2.1.1.148). Catalysed by thymidylate synthase (FAD): thyX (CHY_2336).
5. dTMP => dTDP. ATP + dTMP <=> ADP + dTDP (R02094, EC 2.7.4.9). Catalysed by dTMP kinase: tmk (CHY_0050).
6. dTDP <=> dTTP. ATP + dTDP <=> ADP + dTTP (R02093, EC 2.7.4.6). Catalysed by nucleoside-diphosphate kinase: ndk.

## Reaction sequence 6 (genes listed for only part of it)
1. AMP => IMP. Reaction R00181. No gene is listed for this step.
2. IMP => Inosine. IMP + H2O <=> Inosine + Orthophosphate (R01126, EC 3.1.3.5). Catalysed by 5'/3'-nucleotidase: surE (CHY_0957); 2',3'-cyclic-nucleotide 2'-phosphodiesterase / 3'-nucleotidase / 5'-nucleotidase: CHY_2488.
3. From the substrate of step 1: AMP => Adenosine. AMP + H2O <=> Adenosine + Orthophosphate (R00183, EC 3.1.3.5). Catalysed by 5'/3'-nucleotidase: surE; 2',3'-cyclic-nucleotide 2'-phosphodiesterase / 3'-nucleotidase / 5'-nucleotidase: CHY_2488.
4. Adenosine => Inosine. Adenosine + H2O <=> Inosine + Ammonia (R01560, EC 3.5.4.4). Catalysed by purine-nucleoside/S-methyl-5'-thioadenosine phosphorylase / adenosine deaminase: CHY_2048.
5. Inosine <=> Hypoxanthine. Inosine + Orthophosphate <=> Hypoxanthine + alpha-D-Ribose 1-phosphate (R01863, EC 2.4.2.1). Catalysed by purine-nucleoside/S-methyl-5'-thioadenosine phosphorylase / adenosine deaminase: CHY_2048.
6. Hypoxanthine => Xanthine. Reaction R01768 or R01769. No gene is listed for this step.
7. Xanthine => Urate. Reaction R02103 or R02107. No gene is listed for this step.

## Reaction sequence 7 (genes listed for only part of it)
1. GMP => Guanosine. GMP + H2O <=> Guanosine + Orthophosphate (R01227, EC 3.1.3.5). Catalysed by 5'/3'-nucleotidase: surE; 2',3'-cyclic-nucleotide 2'-phosphodiesterase / 3'-nucleotidase / 5'-nucleotidase: CHY_2488.
2. Guanosine <=> Guanine. Guanosine + Orthophosphate <=> Guanine + alpha-D-Ribose 1-phosphate (R02147, EC 2.4.2.1). Catalysed by purine-nucleoside/S-methyl-5'-thioadenosine phosphorylase / adenosine deaminase: CHY_2048.
3. Guanine => Xanthine. Reaction R01676. No gene is listed for this step.
4. Xanthine => Urate. Reaction R02103 or R02107. No gene is listed for this step.

## Further reactions
Adenine <=> AMP. AMP + Diphosphate <=> Adenine + 5-Phospho-alpha-D-ribose 1-diphosphate (R00190, EC 2.4.2.7). Catalysed by adenine phosphoribosyltransferase: apt (CHY_2027).
Adenine => Hypoxanthine. Adenine + H2O <=> Hypoxanthine + Ammonia (R01244, EC 3.5.4.2). Catalysed by adenine deaminase: ade1 (CHY_0689), ade2 (CHY_0699).
Hypoxanthine => IMP. IMP + Diphosphate <=> Hypoxanthine + 5-Phospho-alpha-D-ribose 1-diphosphate (R01132, EC 2.4.2.8). Catalysed by hypoxanthine phosphoribosyltransferase: hpt (CHY_1067).
dGTP => Deoxyguanosine. dGTP + H2O <=> Deoxyguanosine + Triphosphate (R01856, EC 3.1.5.1). Catalysed by dGTPase: CHY_0453.
dGMP => Deoxyguanosine. dGMP + H2O <=> Deoxyguanosine + Orthophosphate (R01968, EC 3.1.3.5). Catalysed by 5'/3'-nucleotidase: surE; 2',3'-cyclic-nucleotide 2'-phosphodiesterase / 3'-nucleotidase / 5'-nucleotidase: CHY_2488.
Guanine => GMP. GMP + Diphosphate <=> Guanine + 5-Phospho-alpha-D-ribose 1-diphosphate (R01229, EC 2.4.2.8). Catalysed by hypoxanthine phosphoribosyltransferase: hpt.
dGMP <=> dGDP. ATP + dGMP <=> ADP + dGDP (R02090, EC 2.7.4.8). Catalysed by guanylate kinase: gmk.
Uracil => UMP. UMP + Diphosphate <=> Uracil + 5-Phospho-alpha-D-ribose 1-diphosphate (R00966, EC 2.4.2.9). Catalysed by pyrimidine operon attenuation protein / uracil phosphoribosyltransferase: pyrR (CHY_1503).
UMP => Uridine. UMP + H2O <=> Uridine + Orthophosphate (R00963, EC 3.1.3.5). Catalysed by 5'/3'-nucleotidase: surE; 2',3'-cyclic-nucleotide 2'-phosphodiesterase / 3'-nucleotidase / 5'-nucleotidase: CHY_2488.
Uridine <=> Uracil. Uridine + Orthophosphate <=> Uracil + alpha-D-Ribose 1-phosphate (R01876, EC 2.4.2.2). Catalysed by pyrimidine-nucleoside phosphorylase: pdp (CHY_1554).
CMP => Cytidine. CMP + H2O <=> Cytidine + Orthophosphate (R00511, EC 3.1.3.5). Catalysed by 5'/3'-nucleotidase: surE; 2',3'-cyclic-nucleotide 2'-phosphodiesterase / 3'-nucleotidase / 5'-nucleotidase: CHY_2488.
CMP <=> CDP. ATP + CMP <=> ADP + CDP (R00512, EC 2.7.4.25). Catalysed by CMP/dCMP kinase: cmk (CHY_1927).
Cytidine => Uridine. Cytidine + H2O <=> Uridine + Ammonia (R01878, EC 3.5.4.5). Catalysed by cytidine deaminase: cdd (CHY_1553).
Cytidine <=> Cytosine. Cytidine + Orthophosphate <=> Cytosine + alpha-D-Ribose 1-phosphate (R02296, EC 2.4.2.2). Catalysed by pyrimidine-nucleoside phosphorylase: pdp.
dCMP => dUMP. dCMP + H2O <=> dUMP + Ammonia (R01663, EC 3.5.4.12). Catalysed by dCMP deaminase: CHY_2556.
dUMP => dUDP. ATP + dUMP <=> ADP + dUDP (R02098, EC 2.7.4.9). Catalysed by dTMP kinase: tmk.
dUMP => Deoxyuridine. dUMP + H2O <=> Deoxyuridine + Orthophosphate (R02102, EC 3.1.3.5). Catalysed by 5'/3'-nucleotidase: surE; 2',3'-cyclic-nucleotide 2'-phosphodiesterase / 3'-nucleotidase / 5'-nucleotidase: CHY_2488.
Deoxyuridine => dUMP. ATP + Deoxyuridine <=> ADP + dUMP (R02099, EC 2.7.1.21). Catalysed by thymidine kinase: tdk (CHY_0585).
dCMP => Deoxycytidine. dCMP + H2O <=> Deoxycytidine + Orthophosphate (R01664, EC 3.1.3.5). Catalysed by 5'/3'-nucleotidase: surE; 2',3'-cyclic-nucleotide 2'-phosphodiesterase / 3'-nucleotidase / 5'-nucleotidase: CHY_2488.
dCMP <=> dCDP. ATP + dCMP <=> ADP + dCDP (R01665, EC 2.7.4.25). Catalysed by CMP/dCMP kinase: cmk.
Deoxycytidine => Deoxyuridine. Deoxycytidine + H2O <=> Deoxyuridine + Ammonia (R02485, EC 3.5.4.5). Catalysed by cytidine deaminase: cdd.
dTMP => Thymidine. dTMP + H2O <=> Thymidine + Orthophosphate (R01569, EC 3.1.3.5). Catalysed by 5'/3'-nucleotidase: surE; 2',3'-cyclic-nucleotide 2'-phosphodiesterase / 3'-nucleotidase / 5'-nucleotidase: CHY_2488.
Thymidine => dTMP. ATP + Thymidine <=> ADP + dTMP (R01567, EC 2.7.1.21). Catalysed by thymidine kinase: tdk.
Thymidine <=> Thymine. Thymidine + Orthophosphate <=> Thymine + 2-Deoxy-D-ribose 1-phosphate (R01570, EC 2.4.2.2). Catalysed by pyrimidine-nucleoside phosphorylase: pdp.
dTTP => dTMP. dTTP + H2O <=> dTMP + Diphosphate (R11323, EC 3.6.1.-). Catalysed by nucleoside triphosphate pyrophosphatase: maf (CHY_0340).
Adenosine <=> Adenine. Adenosine + Orthophosphate <=> Adenine + alpha-D-Ribose 1-phosphate (R01561, EC 2.4.2.1). Catalysed by purine-nucleoside/S-methyl-5'-thioadenosine phosphorylase / adenosine deaminase: CHY_2048.
Xanthine => Xanthosine 5'-phosphate. Xanthosine 5'-phosphate + Diphosphate <=> Xanthine + 5-Phospho-alpha-D-ribose 1-diphosphate (R02142, EC 2.4.2.8). Catalysed by hypoxanthine phosphoribosyltransferase: hpt.
Xanthosine 5'-phosphate => Xanthosine. Xanthosine 5'-phosphate + H2O <=> Xanthosine + Orthophosphate (R02719, EC 3.1.3.5). Catalysed by 5'/3'-nucleotidase: surE; 2',3'-cyclic-nucleotide 2'-phosphodiesterase / 3'-nucleotidase / 5'-nucleotidase: CHY_2488.
ATP => dATP. ATP + Formate <=> dATP + CO2 + H2O (R11634, EC 1.1.98.6). Catalysed by ribonucleoside-triphosphate reductase (formate): nrdD (CHY_2051).
GTP => dGTP. GTP + Formate <=> dGTP + CO2 + H2O (R11633, EC 1.1.98.6). Catalysed by ribonucleoside-triphosphate reductase (formate): nrdD.
UTP => UMP. UTP + H2O <=> UMP + Diphosphate (R00662, EC 3.6.1.-). Catalysed by nucleoside triphosphate pyrophosphatase: maf.
UTP => dUTP. UTP + Formate <=> dUTP + CO2 + H2O (R11635, EC 1.1.98.6). Catalysed by ribonucleoside-triphosphate reductase (formate): nrdD.
CTP => CMP. CTP + H2O <=> CMP + Diphosphate (R00515, EC 3.6.1.-). Catalysed by nucleoside triphosphate pyrophosphatase: maf.
CTP => dCTP. CTP + Formate <=> dCTP + CO2 + H2O (R11636, EC 1.1.98.6). Catalysed by ribonucleoside-triphosphate reductase (formate): nrdD.
XTP => Xanthosine 5'-phosphate. XTP + H2O <=> Xanthosine 5'-phosphate + Diphosphate (R02720, EC 3.6.1.66). Catalysed by XTP/dITP diphosphohydrolase: CHY_0315.
dIDP <=> dITP. ATP + dIDP <=> ADP + dITP (R03530, EC 2.7.4.6). Catalysed by nucleoside-diphosphate kinase: ndk.
dITP => 2'-Deoxyinosine 5'-phosphate. dITP + H2O <=> 2'-Deoxyinosine 5'-phosphate + Diphosphate (R03531, EC 3.6.1.66). Catalysed by XTP/dITP diphosphohydrolase: CHY_0315.
2'-Deoxyinosine 5'-phosphate => Deoxyinosine. 2'-Deoxyinosine 5'-phosphate + H2O <=> Deoxyinosine + Orthophosphate (R12958, EC 3.1.3.5). Catalysed by 5'/3'-nucleotidase: surE; 2',3'-cyclic-nucleotide 2'-phosphodiesterase / 3'-nucleotidase / 5'-nucleotidase: CHY_2488.
IDP <=> ITP. ATP + IDP <=> ADP + ITP (R00722, EC 2.7.4.6). Catalysed by nucleoside-diphosphate kinase: ndk.
dAMP <=> dADP. ATP + dAMP <=> ADP + dADP (R01547, EC 2.7.4.3). Catalysed by adenylate kinase: adk.
dAMP => Deoxyadenosine. dAMP + H2O <=> Deoxyadenosine + Orthophosphate (R02088, EC 3.1.3.5). Catalysed by 5'/3'-nucleotidase: surE; 2',3'-cyclic-nucleotide 2'-phosphodiesterase / 3'-nucleotidase / 5'-nucleotidase: CHY_2488.

Name of this pathway: Nucleotide metabolism - Carboxydothermus hydrogenoformans
KEGG pathway chy01232
Class: Pathway map

## Modules complete in this genome
Adenine ribonucleotide biosynthesis, IMP => ADP,ATP (M00049)
Guanine ribonucleotide biosynthesis, IMP => GDP,GTP (M00050)
Pyrimidine ribonucleotide biosynthesis, UMP => UDP/UTP,CDP/CTP (M00052)
